Fatty acid oxidation in Escherichia coli 88 1042
Subsystem of AGORA2 Escherichia coli 88 1042, a genome-scale metabolic model of Escherichia coli 88 1042, version 2.01. It holds 21 reactions and 21 genes.

1. acetyl-CoA C-acyltransferase (butanoyl-CoA) (r) (ACACT2r), EC 2.3.1.16
   Acetyl-CoA + Butanoyl-CoA ⇌ 3-Oxohexanoyl-CoA + CoA  (cytosol)
   Genes: (EC881042_RS09945 or EC881042_RS02270) or (EC881042_RS07435 or EC881042_RS02270 or WP_000656027.1 or EC881042_RS09945)

2. acetyl-CoA C-acyltransferase (hexanoyl-CoA) (r) (ACACT3r), EC 2.3.1.16
   Acetyl-CoA + Hexanoyl-CoA (n-C6:0CoA) ⇌ 3-Oxooctanoyl-CoA + CoA  (cytosol)
   Genes: EC881042_RS09945 or EC881042_RS02270

3. acetyl-CoA C-acyltransferase (octanoyl-CoA) (r) (ACACT4r), EC 2.3.1.16
   Acetyl-CoA + Octanoyl-CoA (n-C8:0CoA) ⇌ 3-Oxodecanoyl-CoA + CoA  (cytosol)
   Genes: EC881042_RS02270 or EC881042_RS09945

4. acetyl-CoA C-acyltransferase (decanoyl-CoA) (r) (ACACT5r), EC 2.3.1.16
   Acetyl-CoA + Decanoyl-CoA (n-C10:0CoA) ⇌ 3-Oxododecanoyl-CoA + CoA  (cytosol)
   Genes: EC881042_RS09945 or EC881042_RS02270

5. acetyl-CoA C-acyltransferase (dodecanoyl-CoA) (r) (ACACT6r), EC 2.3.1.16
   Acetyl-CoA + Dodecanoyl-CoA (n-C12:0CoA) ⇌ 3-Oxotetradecanoyl-CoA + CoA  (cytosol)
   Genes: EC881042_RS09945 or EC881042_RS02270

6. acetyl-CoA C-acyltransferase (tetradecanoyl-CoA) (r) (ACACT7r), EC 2.3.1.16
   Acetyl-CoA + Tetradecanoyl-CoA (n-C14:0CoA) ⇌ 3-oxopalmitoyl-CoA(4-) + CoA  (cytosol)
   Genes: EC881042_RS02270 or EC881042_RS09945

7. O-Acylcarnitine acylhydrolase (ACAH)
   H2O + O-Acylcarnitine ⇌ R total + L-Carnitine + H+  (cytosol)
   Genes: WP_000815433.1 or EC881042_RS20135

8. crotonobetainyl-CoA: carnitine CoA transferase (CRNCBCT), EC 2.8.3.21
   L-Carnitine + crotonobetainyl-CoA ⇌ L-Carnitinyl-CoA + crotonobetaine  (cytosol)
   Genes: EC881042_RS23870

9. Butyrobetainyl-CoA conversion to crotonobetainyl-CoA (BBTCOAOX)
   gamma-butyrobetainyl-CoA + NAD+ ⇌ crotonobetainyl-CoA + H+ + NADH  (cytosol)

10. Acylcoa Hydrolase, Cis, Cis-11, 14-Eicosadienoyl Coenzyme A (CE4843HYDc)
   cis,cis-11,14-eicosadienoyl-CoA + H2O → CoA + Cis,Cis-11,14-Eicosadienoic Acid + H+  (cytosol)
   Genes: EC881042_RS10830 or EC881042_RS22130

11. (13Z,16Z)-Docosadi-13,16-enoyl-CoA hydrolase (DCOAH)
   (13Z,16Z)-Docosadi-13,16-enoyl-CoA + H2O ⇌ CoA + 13,16-Docosadienoic acid + 2 H+  (cytosol)
   Genes: EC881042_RS22130 or EC881042_RS10830

12. fatty-acyl-ACP hydrolase (FA80ACPHi), EC 3.1.2.21
   H2O + Octanoyl-ACP (n-C8:0ACP) → acyl carrier protein + H+ + octanoate (n-C8:0)  (cytosol)
   Genes: EC881042_RS10830 or EC881042_RS22130

13. Acetyl Coenzyme A Acp Transacylase (ACOATA), EC 2.3.1.38
   acyl carrier protein + Acetyl-CoA ⇌ Acetyl-ACP + CoA  (cytosol)
   Genes: EC881042_RS17410 and (EC881042_RS18170 or EC881042_RS17390)

14. fatty-acyl-ACP hydrolase (FAACPH)
   Decanoyl-ACP (n-C10:0ACP) + H2O ⇌ acyl carrier protein + caprate + H+  (cytosol)
   Genes: EC881042_RS22130 or EC881042_RS10830

15. Malonyl Coenzyme A-Acp Transacylase (MCOATA), EC 2.3.1.85
   acyl carrier protein + Malonyl-CoA ⇌ CoA + Malonyl-[acyl-carrier protein]  (cytosol)
   Genes: EC881042_RS28760 or EC881042_RS18165 or EC881042_RS17405

16. (3S)-3-Hydroxyacyl-CoA:NAD+ oxidoreductase (HACLCOAOR)
   (S)-3-Hydroxyacyl-CoA + NAD+ ⇌ 3-Oxoacyl-CoA + H+ + NADH  (cytosol)
   Genes: EC881042_RS09950 or EC881042_RS02265

17. Palmitoyl Coenzyme A Hydrolase (HMR_0366), EC 3.1.2.2
   clupanodonyl CoA + H2O → clupanodonic acid + CoA + H+  (cytosol)
   Genes: EC881042_RS10830 or EC881042_RS22130

18. Palmitoyl Coenzyme A Hydrolase (HMR_0382), EC 3.1.2.2
   11Z,14Z,17Z-Eicosatrienoyl Coenzyme A + H2O → 11,14,17-Eicosatrienoic acid + CoA + H+  (cytosol)
   Genes: EC881042_RS22130 or EC881042_RS10830

19. Palmitoyl Coenzyme A Hydrolase (HMR_0414), EC 3.1.2.2
   adrenyl coenzyme A + H2O → adrenic acid + CoA + H+  (cytosol)
   Genes: EC881042_RS22130 or EC881042_RS10830

20. Palmitoyl-CoA:retinol O-acyltransferase (PCOAAT)
   O2 + Palmitoyl-CoA (n-C16:0CoA) + All-trans-Retinol → Retinyl Palmitate + CoA + H2O  (cytosol)
   Genes: EC881042_RS10160 or WP_000582946.1 or WP_000086716.1

21. (5-Glutamyl)-Peptide:Amino-Acid 5-Glutamyltransferase Arachidonic Acid Metabolism (r0641), EC 3.4.19.14
   H2O + leukotriene C4(2-) ⇌ L-glutamate + Leukotriene D4  (cytosol)
   Genes: WP_000568414.1